One subsystem of SRR9220043.asm1 (Gibbons-Lab/2021_microbiome_course_data), a genome-scale metabolic model of an organism or community that the file does not name: 45 reactions and 28 genes.
The model file names no subsystems; reactions are grouped by the subsystem or pathway that their identifiers have in BiGG, VMH, KEGG or MetaCyc, so a group may be only a fragment of its pathway.

- (R)-Propane-1,2-diol [cytosol] ⇌ (R)-Propane-1,2-diol [extracellular space]. Assumed Passive Diffusion into Extracellular Space, no gene assigned.
- L Arabinitol [extracellular space] ⇌ L Arabinitol [cytosol]. L arabinitol transport via passive diffusion, no gene assigned.
- 4-Aminobutanoate [extracellular space] + H+ [extracellular space] → 4-Aminobutanoate [cytosol] + H+ [cytosol]. 4 aminobutyrate reversible transport in via proton symport, encoded by k141_26_58.
- Acetaldehyde [extracellular space] ⇌ Acetaldehyde [cytosol]. Acetaldehyde reversible transport, spontaneous (no gene).
- N-Acetyl-D-mannosamine [extracellular space] + Phosphoenolpyruvate [cytosol] → N-Acetyl-D-mannosamine 6-phosphate [cytosol] + Pyruvate [cytosol]. N-acetyl-D-mannosamine transport via PTS, encoded by k141_21_103.
- N-Acetylneuraminate [extracellular space] + H+ [extracellular space] → N-Acetylneuraminate [cytosol] + H+ [cytosol]. N-acetylneuraminate proton symport, encoded by k141_1_8.
- 2-Oxoglutarate [extracellular space] + H+ [extracellular space] → 2-Oxoglutarate [cytosol] + H+ [cytosol]. 2 oxoglutarate reversible transport via symport, encoded by k141_14_207 or k141_21_258.
- L-Alanine [extracellular space] + H+ [extracellular space] → L-Alanine [cytosol] + H+ [cytosol]. L alanine reversible transport via proton symport, encoded by k141_21_6.
- L-Alanine [extracellular space] + Sodium [extracellular space] → L-Alanine [cytosol] + Sodium [cytosol]. Alanine-Sodium symporter, encoded by k141_14_306 or k141_21_6.
- L-Arginine [extracellular space] + H+ [extracellular space] → L-Arginine [cytosol] + H+ [cytosol]. L arganine reversible transport via proton symport, encoded by k141_14_306 or k141_26_58.
- L-Arginine [extracellular space] ⇌ L-Arginine [cytosol]. ARGtiDF, encoded by k141_14_306 or k141_21_233.
- Benzoate [extracellular space] ⇌ Benzoate [cytosol]. Benzoate transport (diffusion), spontaneous (no gene).
- CO2 [extracellular space] ⇌ CO2 [cytosol]. CO2 transporter via diffusion, spontaneous (no gene).
- ATP [cytosol] + Deoxyribose [extracellular space] + H2O [cytosol] → ADP [cytosol] + Deoxyribose [cytosol] + H+ [cytosol] + Phosphate [cytosol]. Deoxyribose transport via ABC system, encoded by k141_14_187 and k141_14_189 and k141_14_190.
- Ethanolamine [extracellular space] ⇌ Ethanolamine [cytosol]. Ethanolamine transport via diffusion  extracellular, no gene assigned.
- Fe2+ [extracellular space] → Fe2+ [cytosol]. Iron  II  transport, encoded by k141_14_158 or k141_7_3.
- D-Fructose [extracellular space] + Phosphoenolpyruvate [cytosol] → D-Fructose 6-phosphate [cytosol] + Pyruvate [cytosol]. Fructose transport via PEP:Pyr PTS (f6p generating), encoded by k141_21_99.
- Glycolaldehyde [extracellular space] ⇌ Glycolaldehyde [cytosol]. Glycoaldehydye reversible transport, no gene assigned.
- D-Glyceraldehyde [extracellular space] ⇌ D-Glyceraldehyde [cytosol]. Glyceraldehyde facilitated diffusion, encoded by k141_26_6.
- Glycolate [extracellular space] ⇌ Glycolate [cytosol]. Glycolate transport via diffusion, no gene assigned.
- Glycerol [cytosol] ⇌ Glycerol [extracellular space]. Glycerol transport via channel, encoded by k141_26_6.
- Glycine [extracellular space] + H+ [extracellular space] → Glycine [cytosol] + H+ [cytosol]. Glycine reversible transport via proton symport, encoded by k141_19_32 or k141_21_6.
- Guanine [extracellular space] + H+ [extracellular space] → Guanine [cytosol] + H+ [cytosol]. Guanine reversible transport via proton symport, encoded by k141_21_219.
- H2O [extracellular space] ⇌ H2O [cytosol]. H2O transport via diffusion, encoded by k141_26_6 (can also be spontaneous).
- H+ [extracellular space] + Hypoxanthine [extracellular space] → H+ [cytosol] + Hypoxanthine [cytosol]. Hypoxanthine reversible transport via proton symport, encoded by k141_21_219.
- H+ [extracellular space] + Potassium [extracellular space] → H+ [cytosol] + Potassium [cytosol]. Potassium reversible transport  via proton symport, encoded by k141_12_132 or k141_12_133.
- H+ [extracellular space] + L-Lysine [extracellular space] → H+ [cytosol] + L-Lysine [cytosol]. L lysine reversible transport via proton symport, encoded by k141_26_58.
- L-Lysine [extracellular space] ⇌ L-Lysine [cytosol]. LYStiDF, encoded by k141_14_306 or k141_21_233 or k141_26_58.
- ATP [cytosol] + H2O [cytosol] + Maltotetraose [extracellular space] → ADP [cytosol] + H+ [cytosol] + Maltotetraose [cytosol] + Phosphate [cytosol]. Maltotetraose transport via ABC system (EC 3.6.3), encoded by k141_27_27 and k141_27_28.
- H+ [extracellular space] + Maltose [extracellular space] → H+ [cytosol] + Maltose [cytosol]. Maltose transport in via proton symport, encoded by k141_1_8.
- H+ [extracellular space] + D-Mannose [extracellular space] → H+ [cytosol] + D-Mannose [cytosol]. D mannose transport in via proton symport, encoded by k141_1_8.
- H+ [extracellular space] + Sodium [cytosol] → H+ [cytosol] + Sodium [extracellular space]. Sodium proton antiporter  HNA is 11, encoded by k141_10_12 or k141_14_181 or k141_19_34.
- Nicotinamide [extracellular space] ⇌ Nicotinamide [cytosol]. Nicotinamide acid uptake, no gene assigned.
- Ammonium [extracellular space] ⇌ Ammonium [cytosol]. Ammonia reversible transport, encoded by k141_21_35.
- Octadecenoate (n-C18:1) [extracellular space] ⇌ Octadecenoate (n-C18:1) [cytosol]. Octadecenoate  n C181  transport in via uniport, no gene assigned.
- Ornithine [extracellular space] ⇌ Ornithine [cytosol]. Ornithine transport via diffusion, encoded by k141_14_306 or k141_21_233.
- H+ [extracellular space] + Ornithine [extracellular space] → H+ [cytosol] + Ornithine [cytosol]. Orntithine reversible transport in via proton symport, encoded by k141_26_58.
- Protoheme [extracellular space] ⇌ Protoheme [cytosol]. Heme transport, no gene assigned.
- H+ [extracellular space] + L-Proline [extracellular space] → H+ [cytosol] + L-Proline [cytosol]. L proline reversible transport via proton symport, encoded by k141_14_207 or k141_17_25 or k141_19_32.
- Sodium [extracellular space] + L-Proline [extracellular space] → Sodium [cytosol] + L-Proline [cytosol]. Na+/Proline-L symporter, encoded by k141_17_25.
- H+ [extracellular space] + Pyruvate [extracellular space] → H+ [cytosol] + Pyruvate [cytosol]. Pyruvate transport in via proton symport, encoded by k141_11_45.
- H+ [extracellular space] + Spermidine [cytosol] → H+ [cytosol] + Spermidine [extracellular space]. Spermidine transport in via proton antiport, no gene assigned.
- H+ [extracellular space] + Sucrose [extracellular space] → H+ [cytosol] + Sucrose [cytosol]. Sucrose transport in via proton symport, encoded by k141_1_8.
- Uracil [extracellular space] ⇌ Uracil [cytosol]. Uracil transport via facilated diffusion, encoded by k141_14_148.
- Urea [extracellular space] ⇌ Urea [cytosol]. Urea transport via facilitate diffusion, encoded by k141_26_6.

Subsystem: Transport, extracellular